A KEGG organism pathway
Organism: Escherichia coli O150:H5 SE15 (commensal) (Prokaryotes > Bacteria > Enterobacteria > Escherichia)
The steps and any description are KEGG's general ones. This genome's genes are matched to them by orthology.

## Reaction sequence 1
(1) L-Aspartate => 4-Phospho-L-aspartate. ATP + L-Aspartate <=> ADP + 4-Phospho-L-aspartate (R00480, EC 2.7.2.4). Catalysed by aspartate kinase: ECSF_3881; bifunctional aspartokinase / homoserine dehydrogenase 1: ECSF_0002; bifunctional aspartokinase / homoserine dehydrogenase 2: ECSF_3800.
(2) 4-Phospho-L-aspartate => L-Aspartate 4-semialdehyde. L-Aspartate 4-semialdehyde + Orthophosphate + NADP+ <=> 4-Phospho-L-aspartate + NADPH + H+ (R02291, EC 1.2.1.11). Catalysed by aspartate-semialdehyde dehydrogenase: ECSF_3254.
(3) L-Aspartate 4-semialdehyde => (2S,4S)-4-Hydroxy-2,3,4,5-tetrahydrodipicolinate. L-Aspartate 4-semialdehyde + Pyruvate <=> (2S,4S)-4-Hydroxy-2,3,4,5-tetrahydrodipicolinate + H2O (R10147, EC 4.3.3.7). Catalysed by 4-hydroxy-tetrahydrodipicolinate synthase: ECSF_0072, ECSF_0613, ECSF_2331.
(4) (2S,4S)-4-Hydroxy-2,3,4,5-tetrahydrodipicolinate => 2,3,4,5-Tetrahydrodipicolinate. 2,3,4,5-Tetrahydrodipicolinate + NAD+ + H2O <=> (2S,4S)-4-Hydroxy-2,3,4,5-tetrahydrodipicolinate + NADH + H+ (R04198, EC 1.17.1.8). Catalysed by 4-hydroxy-tetrahydrodipicolinate reductase: ECSF_0033. Alternatively: 2,3,4,5-Tetrahydrodipicolinate + NADP+ + H2O <=> (2S,4S)-4-Hydroxy-2,3,4,5-tetrahydrodipicolinate + NADPH + H+ (R04199, EC 1.17.1.8). Catalysed by 4-hydroxy-tetrahydrodipicolinate reductase: ECSF_0033.
(5) 2,3,4,5-Tetrahydrodipicolinate => N-Succinyl-2-L-amino-6-oxoheptanedioate. Succinyl-CoA + 2,3,4,5-Tetrahydrodipicolinate + H2O <=> CoA + N-Succinyl-2-L-amino-6-oxoheptanedioate (R04365, EC 2.3.1.117). Catalysed by 2,3,4,5-tetrahydropyridine-2,6-dicarboxylate N-succinyltransferase: ECSF_0181.
(6) N-Succinyl-2-L-amino-6-oxoheptanedioate <=> N-Succinyl-LL-2,6-diaminoheptanedioate. N-Succinyl-LL-2,6-diaminoheptanedioate + 2-Oxoglutarate <=> N-Succinyl-2-L-amino-6-oxoheptanedioate + L-Glutamate (R04475, EC 2.6.1.17). Catalysed by acetylornithine/N-succinyldiaminopimelate aminotransferase: ECSF_3186.
(7) N-Succinyl-LL-2,6-diaminoheptanedioate => LL-2,6-Diaminoheptanedioate. N-Succinyl-LL-2,6-diaminoheptanedioate + H2O <=> Succinate + LL-2,6-Diaminoheptanedioate (R02734, EC 3.5.1.18). Catalysed by succinyl-diaminopimelate desuccinylase: ECSF_2324.
(8) LL-2,6-Diaminoheptanedioate <=> meso-2,6-Diaminoheptanedioate (R02735, EC 5.1.1.7). Catalysed by diaminopimelate epimerase: ECSF_3648.
(9) meso-2,6-Diaminoheptanedioate => L-Lysine. meso-2,6-Diaminoheptanedioate <=> L-Lysine + CO2 (R00451, EC 4.1.1.20). Catalysed by diaminopimelate decarboxylase: ECSF_2653.

## Further reactions
  meso-2,6-Diaminoheptanedioate => UDP-N-acetylmuramoyl-L-alanyl-gamma-D-glutamyl-meso-2,6-diaminopimelate. ATP + UDP-N-acetylmuramoyl-L-alanyl-D-glutamate + meso-2,6-Diaminoheptanedioate <=> ADP + Orthophosphate + UDP-N-acetylmuramoyl-L-alanyl-gamma-D-glutamyl-meso-2,6-diaminopimelate (R02788, EC 6.3.2.13). Catalysed by UDP-N-acetylmuramoyl-L-alanyl-D-glutamate--2,6-diaminopimelate ligase: ECSF_0095.
  UDP-N-acetylmuramoyl-L-alanyl-gamma-D-glutamyl-meso-2,6-diaminopimelate => UDP-N-acetylmuramoyl-L-alanyl-D-glutamyl-6-carboxy-L-lysyl-D-alanyl-D-alanine. ATP + UDP-N-acetylmuramoyl-L-alanyl-gamma-D-glutamyl-meso-2,6-diaminopimelate + D-Alanyl-D-alanine <=> ADP + Orthophosphate + UDP-N-acetylmuramoyl-L-alanyl-D-glutamyl-6-carboxy-L-lysyl-D-alanyl-D-alanine (R04617, EC 6.3.2.10). Catalysed by UDP-N-acetylmuramoyl-tripeptide--D-alanyl-D-alanine ligase: ECSF_0096.
  L-Homoserine <=> L-Aspartate 4-semialdehyde. L-Homoserine + NAD+ <=> L-Aspartate 4-semialdehyde + NADH + H+ (R01773, EC 1.1.1.3). Catalysed by bifunctional aspartokinase / homoserine dehydrogenase 1: ECSF_0002; bifunctional aspartokinase / homoserine dehydrogenase 2: ECSF_3800.
  L-Homoserine <=> L-Aspartate 4-semialdehyde. L-Homoserine + NADP+ <=> L-Aspartate 4-semialdehyde + NADPH + H+ (R01775, EC 1.1.1.3). Catalysed by bifunctional aspartokinase / homoserine dehydrogenase 1: ECSF_0002; bifunctional aspartokinase / homoserine dehydrogenase 2: ECSF_3800.

This pathway is Lysine biosynthesis - Escherichia coli O150:H5 SE15 (commensal).
KEGG pathway ese00300
Class: Metabolism > Amino acid metabolism

## Modules complete in this genome
  Lysine biosynthesis, succinyl-DAP pathway, aspartate => lysine (M00016)
